A KEGG organism pathway
Organism: Candidatus Methylopumilus rimovensis (Prokaryotes > Bacteria > Betaproteobacteria > Methylopumilus)
Projected from a reference pathway through KEGG orthologs, so not all of it need apply to this organism.
Only part of this genome's gene assignments is listed here.

Reaction sequence 1:
1) beta-D-Glucose 6-phosphate => D-Glucono-1,5-lactone 6-phosphate. beta-D-Glucose 6-phosphate + NADP+ <=> D-Glucono-1,5-lactone 6-phosphate + NADPH + H+ (R02736, EC 1.1.1.363, 1.1.1.49). Catalysed by glucose-6-phosphate 1-dehydrogenase: zwf (FIT61_04000). Alternatively: beta-D-Glucose 6-phosphate + NAD+ <=> D-Glucono-1,5-lactone 6-phosphate + NADH + H+ (R10907, EC 1.1.1.363). Catalysed by glucose-6-phosphate 1-dehydrogenase: zwf.
2) D-Glucono-1,5-lactone 6-phosphate => 6-Phospho-D-gluconate. D-Glucono-1,5-lactone 6-phosphate + H2O <=> 6-Phospho-D-gluconate (R02035, EC 3.1.1.31). Catalysed by 6-phosphogluconolactonase: pgl (FIT61_03990).
3) 6-Phospho-D-gluconate => D-Ribulose 5-phosphate. 6-Phospho-D-gluconate + NADP+ <=> D-Ribulose 5-phosphate + CO2 + NADPH + H+ (R01528, EC 1.1.1.44). Catalysed by 6-phosphogluconate dehydrogenase: gnd (FIT61_03995). Alternatively: 6-Phospho-D-gluconate + NAD+ <=> D-Ribulose 5-phosphate + CO2 + NADH + H+ (R10221, EC 1.1.1.343). Catalysed by 6-phosphogluconate dehydrogenase: gnd.

Reaction sequence 2 (genes listed for only part of it):
1) D-Fructose 6-phosphate + D-Glyceraldehyde 3-phosphate <=> D-Erythrose 4-phosphate + D-Xylulose 5-phosphate (R01067, EC 2.2.1.1). Catalysed by transketolase: tkt (FIT61_01415).
2) D-Erythrose 4-phosphate + D-Fructose 6-phosphate <=> Sedoheptulose 7-phosphate + D-Glyceraldehyde 3-phosphate. Sedoheptulose 7-phosphate + D-Glyceraldehyde 3-phosphate <=> D-Erythrose 4-phosphate + D-Fructose 6-phosphate (R08575, EC 2.2.1.2). Catalysed by transaldolase: tal (FIT61_03005).
3) Sedoheptulose 7-phosphate + D-Glyceraldehyde 3-phosphate <=> D-Ribose 5-phosphate + D-Xylulose 5-phosphate (R01641, EC 2.2.1.1). Catalysed by transketolase: tkt.
4) D-Xylulose 5-phosphate <=> D-Ribulose 5-phosphate. Reaction R01529.
5) D-Ribulose 5-phosphate <=> D-Ribose 5-phosphate. D-Ribose 5-phosphate <=> D-Ribulose 5-phosphate (R01056, EC 5.3.1.6). Catalysed by ribose 5-phosphate isomerase A: rpiA (FIT61_03855), rpiA (FIT61_06365).

Reaction sequence 3:
1) Oxaloacetate + Acetyl-CoA <=> Citrate. Citrate + CoA <=> Acetyl-CoA + H2O + Oxaloacetate (R00351, EC 2.3.3.1). Catalysed by citrate synthase: gltA (FIT61_00235).
2) Citrate => Isocitrate. Citrate <=> cis-Aconitate + H2O (R01325, EC 4.2.1.3). Catalysed by aconitate hydratase 2 / 2-methylisocitrate dehydratase: acnB (FIT61_02975). Then: Isocitrate <=> cis-Aconitate + H2O (R01900, EC 4.2.1.3). Catalysed by aconitate hydratase 2 / 2-methylisocitrate dehydratase: acnB. Alternatively: Citrate <=> Isocitrate (R01324, EC 4.2.1.3). Catalysed by aconitate hydratase 2 / 2-methylisocitrate dehydratase: acnB.
3) Isocitrate => 2-Oxoglutarate. Isocitrate + NADP+ <=> Oxalosuccinate + NADPH + H+ (R01899, EC 1.1.1.42). Catalysed by isocitrate dehydrogenase: FIT61_05020. Then: Oxalosuccinate <=> 2-Oxoglutarate + CO2 (R00268, EC 1.1.1.42). Catalysed by isocitrate dehydrogenase: FIT61_05020. Alternatively: Isocitrate + NADP+ <=> 2-Oxoglutarate + CO2 + NADPH + H+ (R00267, EC 1.1.1.42). Catalysed by isocitrate dehydrogenase: FIT61_05020.

Reaction sequence 4 (genes listed for only part of it):
1) D-Gluconic acid => 2-Dehydro-3-deoxy-D-gluconate. Reaction R01538.
2) 2-Dehydro-3-deoxy-D-gluconate => 2-Dehydro-3-deoxy-6-phospho-D-gluconate. Reaction R01541.
3) 2-Dehydro-3-deoxy-6-phospho-D-gluconate <=> D-Glyceraldehyde 3-phosphate + Pyruvate (R05605, EC 4.1.2.14). Catalysed by 2-dehydro-3-deoxyphosphogluconate aldolase / (4S)-4-hydroxy-2-oxoglutarate aldolase: eda (FIT61_01990).
4) D-Glyceraldehyde 3-phosphate <=> 3-Phospho-D-glyceroyl phosphate. D-Glyceraldehyde 3-phosphate + Orthophosphate + NAD+ <=> 3-Phospho-D-glyceroyl phosphate + NADH + H+ (R01061, EC 1.2.1.12). Catalysed by glyceraldehyde 3-phosphate dehydrogenase (phosphorylating): gap (FIT61_01420).
5) 3-Phospho-D-glyceroyl phosphate <=> 3-Phospho-D-glycerate. ATP + 3-Phospho-D-glycerate <=> ADP + 3-Phospho-D-glyceroyl phosphate (R01512, EC 2.7.2.3). Catalysed by phosphoglycerate kinase: FIT61_01425.

Reaction sequence 5 (genes listed for only part of it):
1) 3-Phospho-D-glycerate => 3-Phosphonooxypyruvate. Reaction R01513.
2) 3-Phosphonooxypyruvate => O-Phospho-L-serine. O-Phospho-L-serine + 2-Oxoglutarate <=> 3-Phosphonooxypyruvate + L-Glutamate (R04173, EC 2.6.1.52). Catalysed by phosphoserine aminotransferase: serC (FIT61_03665).
3) O-Phospho-L-serine => L-Serine. O-Phospho-L-serine + H2O <=> L-Serine + Orthophosphate (R00582, EC 3.1.3.3). Catalysed by phosphoserine phosphatase: serB (FIT61_04810).

Further reactions:
Acetyl-CoA => Malonyl-CoA. ATP + Acetyl-CoA + HCO3- <=> ADP + Orthophosphate + Malonyl-CoA (R00742, EC 6.4.1.2). Catalysed by acetyl-CoA carboxylase, biotin carboxylase subunit: accC (FIT61_00040); acetyl-CoA carboxylase carboxyl transferase subunit beta: FIT61_03700.
Succinate <=> Succinyl-CoA. ATP + Succinate + CoA <=> ADP + Orthophosphate + Succinyl-CoA (R00405, EC 6.2.1.5). Catalysed by succinyl-CoA synthetase alpha subunit: sucD (FIT61_04820); succinyl-CoA synthetase beta subunit: sucC (FIT61_04815).
Pyruvate => Oxaloacetate. ATP + Pyruvate + HCO3- <=> ADP + Orthophosphate + Oxaloacetate (R00344, EC 6.4.1.1). Catalysed by pyruvate carboxylase subunit B: oadA (FIT61_03350).
Glycine => Ammonia. Glycine + Tetrahydrofolate + NAD+ <=> 5,10-Methylenetetrahydrofolate + Ammonia + CO2 + NADH + H+ (R01221, EC 1.4.1.27). Catalysed by dihydrolipoyl dehydrogenase: lpdA (FIT61_02395); glycine cleavage system H protein: gcvH (FIT61_06095).
Acetate => Acetyl-CoA. ATP + Acetate + CoA <=> AMP + Diphosphate + Acetyl-CoA (R00235, EC 6.2.1.1). Catalysed by acetyl-CoA synthetase: acs (FIT61_03805).
10-Formyltetrahydrofolate => 5,10-Methenyltetrahydrofolate. 5,10-Methenyltetrahydrofolate + H2O <=> 10-Formyltetrahydrofolate + H+ (R01655, EC 3.5.4.9). Catalysed by methylenetetrahydrofolate dehydrogenase (NADP+) / methenyltetrahydrofolate cyclohydrolase: folD (FIT61_00290).
5,10-Methenyltetrahydrofolate => 5,10-Methylenetetrahydrofolate. 5,10-Methylenetetrahydrofolate + NADP+ <=> 5,10-Methenyltetrahydrofolate + NADPH (R01220, EC 1.5.1.5). Catalysed by methylenetetrahydrofolate dehydrogenase (NADP+) / methenyltetrahydrofolate cyclohydrolase: folD.
5,10-Methylenetetrahydrofolate => 5-Methyltetrahydrofolate. 5-Methyltetrahydrofolate + NAD+ <=> 5,10-Methylenetetrahydrofolate + NADH + H+ (R07168, EC 1.5.1.54). Catalysed by methylenetetrahydrofolate reductase (NADH): metF (FIT61_06310).
D-Ribulose 5-phosphate + Formaldehyde <=> D-arabino-Hex-3-ulose 6-phosphate (R05338, EC 4.1.2.43). Catalysed by 3-hexulose-6-phosphate synthase: hxlA (FIT61_03010).
Dihydrolipoylprotein => Lipoylprotein. Dihydrolipoylprotein + NAD+ <=> Lipoylprotein + NADH + H+ (R03815, EC 1.8.1.4). Catalysed by dihydrolipoyl dehydrogenase: lpdA.
L-Serine => O-Acetyl-L-serine. L-Serine + Acetyl-CoA <=> O-Acetyl-L-serine + CoA (R00586, EC 2.3.1.30). Catalysed by serine O-acetyltransferase: cysE (FIT61_02255).
(S)-Malate => Oxaloacetate. (S)-Malate + Quinone <=> Oxaloacetate + Hydroquinone (R00361, EC 1.1.5.4). Catalysed by malate dehydrogenase (quinone): mqo (FIT61_03540).
(Z)-But-2-ene-1,2,3-tricarboxylate <=> (2S,3R)-3-Hydroxybutane-1,2,3-tricarboxylate. (2S,3R)-3-Hydroxybutane-1,2,3-tricarboxylate <=> (Z)-But-2-ene-1,2,3-tricarboxylate + H2O (R04425, EC 4.2.1.99). Catalysed by aconitate hydratase 2 / 2-methylisocitrate dehydratase: acnB.
Pyruvate => Acetyl-CoA. Pyruvate + CoA + NAD+ <=> Acetyl-CoA + CO2 + NADH + H+ (R00209, EC 1.2.1.104). Catalysed by pyruvate dehydrogenase E1 component: aceE (FIT61_02405); dihydrolipoyl dehydrogenase: lpdA; pyruvate dehydrogenase E2 component (dihydrolipoyllysine-residue acetyltransferase): aceF (FIT61_02400).
2-Oxoglutarate => Succinyl-CoA. 2-Oxoglutarate + CoA + NAD+ <=> Succinyl-CoA + CO2 + NADH + H+ (R08549, EC 1.2.1.105). Catalysed by dihydrolipoyl dehydrogenase: lpdA.
L-Serine => Ammonia + Pyruvate. L-Serine <=> Pyruvate + Ammonia (R00220, EC 4.3.1.19). Catalysed by threonine dehydratase: ilvA (FIT61_06360).
Formate => CO2. Formate + NAD+ <=> H+ + CO2 + NADH (R00519, EC 1.17.1.9). Catalysed by formate dehydrogenase subunit gamma: FIT61_01220.

Name of this pathway: Carbon metabolism - Candidatus Methylopumilus rimovensis
KEGG pathway mrk01200
Class: Pathway map

Modules complete in this genome:
Citrate cycle, first carbon oxidation, oxaloacetate => 2-oxoglutarate (M00010)
Pentose phosphate pathway, oxidative phase, glucose-6P => ribulose-5P (M00006)
Pentose phosphate pathway, non-oxidative phase, fructose-6P => ribose-5P (M00007)
Entner-Doudoroff pathway, glucose-6P => glyceraldehyde-3P + pyruvate (M00008)
Pentose phosphate pathway, archaea, fructose-6P => ribose-5P (M00580)
Pyruvate oxidation, pyruvate => acetyl-CoA (M00307)
